1265.0 (lanl/friendlyNets): Galactose metabolism
Organism: Ruminococcus flavefaciens
9 reactions and 22 genes.
The model file names no subsystems; reactions are grouped by the subsystem or pathway that their identifiers have in BiGG, VMH, KEGG or MetaCyc, so a group may be only a fragment of its pathway.

- UDP-glucose <-> UDP-galactose in the cytosol. UDPglucose 4-epimerase (EC 5.1.3.2), encoded by MCM1237691.1 or MCM1228919.1 or MCM1232141.1 or MCM1235353.1 or MCM1229365.1 or MCM1236042.1 or MCM1232501.1 or MCM1233791.1 or MCM1231264.1 or MCM1233105.1 or MCM1231764.1 or MCM1236041.1 or MCM1231770.1 or MCM1233973.1 or MCM1231025.1 or MCM1236232.1.
- Galactitol 1-phosphate + NAD <-> NADH + H+ + D-Tagatose 6-phosphate in the cytosol. Galactitol-1-phosphate:NAD oxidoreductase (EC 1.1.1.-, 1.1.1.251), encoded by MCM1231298.1.
- D-Tagatose 6-phosphate + ATP -> D-Tagatose 1,6-biphosphate + ADP + H+ in the cytosol. ATP:D-tagatose-6-phosphate 1-phosphotransferase (EC 2.7.1.11, 2.7.1.144, 2.7.1.56), encoded by MCM1229596.1 or MCM1231644.1.
- Stachyose + H2O -> Galactose + Melitose in the cytosol. a-galactosidase (stachyose) (EC 3.2.1.22), encoded by MCM1233480.1.
- Melibiose + H2O <-> D-Glucose + Galactose in the cytosol. melibiose galactohydrolase (EC 3.2.1.22), encoded by MCM1233480.1.
- Melitose + H2O -> Sucrose + Galactose in the cytosol. Raffinose galactohydrolase (EC 3.2.1.22), encoded by MCM1233480.1.
- Sucrose + H2O -> D-Glucose + D-Fructose in the cytosol. sucrose glucohydrolase (EC 3.2.1.10, 3.2.1.20, 3.2.1.48), encoded by MCM1236077.1.
- H2O + Melitose -> D-Fructose + Melibiose in the cytosol. Raffinose fructohydrolase (EC 3.2.1.26), encoded by MCM1236747.1.
- Manninotriose + H2O -> Galactose + Melibiose in the cytosol. rxn03838 (EC 3.2.1.22), encoded by MCM1233480.1.

Genes: MCM1229596.1, MCM1231644.1, MCM1237691.1, MCM1228919.1, MCM1232141.1, MCM1235353.1, MCM1229365.1, MCM1236042.1, MCM1232501.1, MCM1233791.1, MCM1231264.1, MCM1233105.1, MCM1231764.1, MCM1236041.1, MCM1231770.1, MCM1233973.1, MCM1231025.1, MCM1236232.1, MCM1236077.1, MCM1233480.1, MCM1231298.1, MCM1236747.1